One subsystem of iEZ475 (AndrasHartmann/OptPipe), a genome-scale metabolic model of an organism or community that the file does not name: 10 reactions and 10 genes.

reaction | equation | compartment | EC | gene rule | PMID
NCgl0388 | Pyruvate + L-Valine -> 3-Methyl-2-oxobutanoate + L-Alanine | cytoplasm | - | NCgl0388 | -
alr | L-Alanine -> D-Alanine | cytoplasm | - | alr | -
ALA-D_deg | H2O + D-Alanine + FAD -> Pyruvate + Ammonia + FADH2 | cytoplasm | - | D-Ala_degrade | -
aspB | Oxaloacetate + L-Glutamate -> 2-Oxoglutarate + L-Aspartate | cytoplasm | - | aspB | -
ALA-B_deg | 2-Oxoglutarate + Beta-Alanine -> L-Glutamate + malts | cytoplasm | - | bALA_degrade | -
msmA | NAD+ + CoA + malts -> H+ + NADH + CO2 + Acetyl-CoA | cytoplasm | - | msmA | -
NCgl2116 | ATP C10H12N5O13P3 + L-Aspartate + Ammonia -> AMP C10H12N5O7P + Diphosphate + L-Asparagine | cytoplasm | - | NCgl2116 | -
aspn | H2O + L-Asparagine -> L-Aspartate + Ammonia | cytoplasm | - | asp | -
ltsA | ATP C10H12N5O13P3 + H2O + L-Glutamine + L-Aspartate -> AMP C10H12N5O7P + L-Glutamate + Diphosphate + L-Asparagine | cytoplasm | - | ltsA | -
aspA | L-Aspartate -> Fumarate + Ammonia | cytoplasm | - | aspA | -

Subsystem: Alanine and Aspartate Metabolism